One subsystem of BiGGr 562_33453, a genome-scale metabolic model of Escherichia coli (genome 562.33453): 9 reactions and 12 genes.
The model file names no subsystems; reactions are grouped by the subsystem or pathway that their identifiers have in BiGG, VMH, KEGG or MetaCyc, so a group may be only a fragment of its pathway.

reaction | equation | compartment | EC | gene rule | PMID
methylglyoxal synthase | glycerone phosphate(2-) => methylglyoxal + phosphate | cytosol | 4.2.3.3 | JLAILGFM_02920 | -
lactoylglutathione lyase | glutathionate(1-) + methylglyoxal => (R)-S-lactoylglutathionate(1-) | cytosol | 4.4.1.5 | JLAILGFM_02199 | -
hydroxyacylglutathione hydrolase | H2O + (R)-S-lactoylglutathionate(1-) => glutathionate(1-) + hydron + (R)-lactate | cytosol | 3.1.2.6 | JLAILGFM_03644 | -
aldose reductase (methylglyoxal) | hydron + methylglyoxal + NADPH(4-) => hydroxyacetone + NADP(3-) | cytosol | 1.1.1, 1.1.1.- | JLAILGFM_00710 or JLAILGFM_03649 or JLAILGFM_02069 or JLAILGFM_00719 or (JLAILGFM_03518 and JLAILGFM_03521) | -
L-Lactaldehyde:NADP+ 1-oxidoreductase | hydron + methylglyoxal + NADPH(4-) => (S)-lactaldehyde + NADP(3-) | cytosol | 1.1.1.283, 1.2.1.49 | - | -
D-Lactaldehyde:NAD+ 1-oxidoreductase | hydron + methylglyoxal + NADH(2-) => (R)-lactaldehyde + NAD(1-) | cytosol | 1.1.1.78, 1.1.1.79 | JLAILGFM_04432 | -
aldose reductase (methylglyoxal) (nadh) | hydron + methylglyoxal + NADH(2-) => hydroxyacetone + NAD(1-) | cytosol | - | JLAILGFM_02079 | -
glyoxalase III | H2O + methylglyoxal => hydron + (R)-lactate | cytosol | 4.2.1.130 | JLAILGFM_01893 | -
Aminoacetone:oxygen oxidoreductase(deaminating)(flavin-containing) | ammonioacetone + H2O + dioxygen => hydrogen peroxide + methylglyoxal + ammonium | cytosol | 1.4.3.21, 1.4.3.4, 1.4.3.6 | - | -

Subsystem: Methylglyoxal Metabolism